Organism: Homo sapiens
Category: Metabolite Pathway / Metabolic

Summary:
A triglyceride (TG, triacylglycerol, TAG, or triacylglyceride) is an ester derived from glycerol and three fatty acids. Triglycerides are the main constituents of body fat in humans and other animals, as well as vegetable fat. They are also present in the blood to enable the bidirectional transference of adipose fat and blood glucose from the liver, and are a major component of human skin oils. (Wikipedia) De novo biosynthesis of triglycerides is also known as the phosphatidic acid pathway, and it is mainly associated with the liver and adipose tissue. All membrane-localized enzymes are coloured dark green in the image. First, dihydroxyacetone phosphate (or glycerone phosphate) from glycolysis is used by the cytosolic enzyme glycerol-3-phosphate dehydrogenase [NAD(+)] to synthesize sn-glycerol 3-phosphate. Second, the mitochondrial outer membrane enzyme glycerol-3-phosphate acyltransferase esterifies an acyl-group to the sn-1 position of sn-glycerol 3-phosphate to form 1-acyl-sn-glycerol 3-phosphate (lysophosphatidic acid or LPA). The next three steps are localized to the endoplasmic reticulum membrane. The enzyme 1-acyl-sn-glycerol-3-phosphate acyltransferase converts LPA into phosphatidic acid (1,2-diacyl-sn-glycerol 3-phosphate) by esterifying an acyl-group to the sn-2 position of the glycerol backbone. Next, magnesium-dependent phosphatidate phosphatase catalyzes the conversion of phosphatidic acid into diacylglycerol. Last, the enzyme diacylglycerol O-acyltransferase synthesizes triacylglycerol from diacylglycerol and a fatty acyl-CoA.

Steps:
1. NADH + Dihydroxyacetone phosphate + Hydrogen Ion => NAD + Glycerol 3-phosphate; enzyme: Glycerol-3-phosphate dehydrogenase [NAD(+)], cytoplasmic (GPD1)
2. Dihomo-gamma-Linolenoyl-CoA + Glycerol 3-phosphate => Coenzyme A + LPA(20:3(8Z,11Z,14Z)/0:0); enzyme: Glycerol-3-phosphate acyltransferase 1, mitochondrial (GPAM)
3. Eicosanoyl-CoA + LPA(20:3(8Z,11Z,14Z)/0:0) => Coenzyme A + PA(20:3(8Z,11Z,14Z)/20:0); enzyme: 1-acyl-sn-glycerol-3-phosphate acyltransferase alpha (AGPAT1)
4. Water + PA(20:3(8Z,11Z,14Z)/20:0) => DG(20:3(8Z,11Z,14Z)/20:0/0:0) + Phosphate; enzyme: Phosphatidate phosphatase LPIN1 (LPIN1)
5. Clupanodonoyl-CoA + DG(20:3(8Z,11Z,14Z)/20:0/0:0) => Coenzyme A + TG(20:3(8Z,11Z,14Z)/20:0/22:5(7Z,10Z,13Z,16Z,19Z)); enzyme: Diacylglycerol O-acyltransferase 1 (DGAT1)

Linked pathways:
Glycolysis via Dihydroxyacetone phosphate

Proteins:
Glycerol-3-phosphate acyltransferase 1, mitochondrial (GPAM, Q9HCL2); Glycerol-3-phosphate dehydrogenase [NAD(+)], cytoplasmic (GPD1, P21695); 1-acyl-sn-glycerol-3-phosphate acyltransferase alpha (AGPAT1, Q99943); Diacylglycerol O-acyltransferase 1 (DGAT1, O75907); Phosphatidate phosphatase LPIN1 (LPIN1, Q14693)

Metabolites:
Clupanodonoyl-CoA; Coenzyme A; DG(20:3(8Z,11Z,14Z)/20:0/0:0); Dihomo-gamma-Linolenoyl-CoA; Dihydroxyacetone phosphate; Eicosanoyl-CoA; Glycerol 3-phosphate; Hydrogen Ion; LPA(20:3(8Z,11Z,14Z)/0:0); NAD; NADH; PA(20:3(8Z,11Z,14Z)/20:0); Phosphate; TG(20:3(8Z,11Z,14Z)/20:0/22:5(7Z,10Z,13Z,16Z,19Z)); Water

References:
PMID 18238778, PMID 21873652, PMID 16214399, PMID 8944226, PMID 24549054, PMID 7772607, PMID 14702039, PMID 17974005

Pathway: De Novo Triacylglycerol Biosynthesis TG(20:3(8Z,11Z,14Z)/20:0/22:5(7Z,10Z,13Z,16Z,19Z)) (SMP0035085, PW035987)